Pathway: Metabolic pathways - Daucus carota (carrot) (part 11 of 13)
KEGG pathway dcr01100
Organism: Daucus carota (carrot) (Eukaryotes > Plants > Eudicots > Parsley family)
Genes are placed on KEGG's reference pathway by orthology. The organism may not use every step.

[Further reactions]
* 4a-Hydroxytetrahydrobiopterin <=> Dihydrobiopterin. 4a-Hydroxytetrahydrobiopterin <=> Dihydrobiopterin + H2O (R04734, EC 4.2.1.96). Catalysed by 4a-hydroxytetrahydrobiopterin dehydratase: 108209942.
* O-Acetyl-L-serine <=> S-Sulfo-L-cysteine. O-Acetyl-L-serine + Thiosulfate <=> S-Sulfo-L-cysteine + Acetate (R03132, EC 2.5.1.144). Catalysed by S-sulfo-L-cysteine synthase (O-acetyl-L-serine-dependent): 108216021.
* Apigenin <=> Naringenin. Naringenin + 2-Oxoglutarate + Oxygen <=> Apigenin + Succinate + CO2 + H2O (R02445, EC 1.14.20.5). Catalysed by flavone synthase I: 108213380, 108213383.
* Naringenin <=> Naringenin 7-O-beta-D-glucoside. Naringenin 7-O-beta-D-glucoside + H2O <=> Naringenin + beta-D-Glucose (R13081, EC 3.2.1.21). Catalysed by beta-glucosidase: 108192870, 108193063, 108208103, 108208744, 108210826, 108214221, 108214223, 108218713, 108219413, 108224253, 108224254, 108227773; beta-glucosidase: 108210921, 108218674, 108218864, 108224076, 108224956, 108225106.
* Apigenin <=> Luteolin. Apigenin + [Reduced NADPH---hemoprotein reductase] + Oxygen <=> Luteolin + [Oxidized NADPH---hemoprotein reductase] + H2O (R06537, EC 1.14.14.82). Catalysed by flavonoid 3'-monooxygenase: 108216209.
* Tyramine <=> 4-Hydroxyphenylacetaldehyde. Tyramine + H2O + Oxygen <=> 4-Hydroxyphenylacetaldehyde + Ammonia + Hydrogen peroxide (R02382, EC 1.4.3.21). Catalysed by primary-amine oxidase: 108196758, 108197671, 108199578, 108209440, 108223494, 108227711.
* Very-long-chain acyl-CoA <=> Very-long-chain trans-2,3-dehydroacyl-CoA. Very-long-chain acyl-CoA + NADP+ <=> Very-long-chain trans-2,3-dehydroacyl-CoA + NADPH + H+ (R10828, EC 1.3.1.93). Catalysed by very-long-chain enoyl-CoA reductase: 108210643.
* 1,3-Diaminopropane <=> 3-Aminopropanal. 1,3-Diaminopropane + Oxygen + H2O <=> 3-Aminopropanal + Ammonia + Hydrogen peroxide (R03139, EC 1.4.3.21). Catalysed by primary-amine oxidase: 108196758, 108197671, 108199578, 108209440, 108223494, 108227711.
* (S)-4-Hydroxymandelonitrile <=> Dhurrin. Dhurrin + H2O <=> (S)-4-Hydroxymandelonitrile + beta-D-Glucose (R10035, EC 3.2.1.21). Catalysed by beta-glucosidase: 108193748; beta-glucosidase: 108192870, 108193063, 108208103, 108208744, 108210826, 108214221, 108214223, 108218713, 108219413, 108224253, 108224254, 108227773; beta-glucosidase: 108210921, 108218674, 108218864, 108224076, 108224956, 108225106.
* Sphinganine <=> Sphinganine 1-phosphate. ATP + Sphinganine <=> ADP + Sphinganine 1-phosphate (R02976, EC 2.7.1.91). Catalysed by sphingosine kinase: 108196445, 108197984.
* Sphinganine 1-phosphate <=> Ethanolamine phosphate. Sphinganine 1-phosphate <=> Ethanolamine phosphate + Hexadecanal (R02464, EC 4.1.2.27). Catalysed by sphinganine-1-phosphate aldolase: 108196408.
* Sphinganine <=> Dihydroceramide. Dihydroceramide + H2O <=> Fatty acid + Sphinganine (R06518, EC 3.5.1.23). Catalysed by dihydroceramidase: 108197015; neutral ceramidase: 108209383, 108222843.
* Dihydroceramide <=> Phytoceramide. Dihydroceramide + 2 Ferrocytochrome b5 + Oxygen + 2 H+ <=> Phytoceramide + 2 Ferricytochrome b5 + H2O (R06526, EC 1.14.18.5). Catalysed by sphinganine C4-monooxygenase: 108197019, 108200667, 108228062.
* Sphinganine <=> Phytosphingosine. Sphinganine + 2 Ferrocytochrome b5 + Oxygen + 2 H+ <=> Phytosphingosine + 2 Ferricytochrome b5 + H2O (R06525, EC 1.14.18.5). Catalysed by sphinganine C4-monooxygenase: 108197019, 108200667, 108228062.
* Phytosphingosine <=> Phytoceramide. Phytoceramide + H2O <=> Fatty acid + Phytosphingosine (R06528, EC 3.5.1.23). Catalysed by neutral ceramidase: 108209383, 108222843.
* N-Acylsphingosine <=> Ceramide 1-phosphate. ATP + N-Acylsphingosine <=> ADP + Ceramide 1-phosphate (R01495, EC 2.7.1.138). Catalysed by ceramide kinase: 108193416, 108219473.
* N-Acylsphingosine <=> Sphingosine. Acyl-CoA + Sphingosine <=> CoA + N-Acylsphingosine (R01496, EC 2.3.1.291, 2.3.1.297). Catalysed by very-long-chain ceramide synthase: 108199281, 108200316; ceramide synthase: 108200958.
* N-Acylsphingosine <=> Glucosylceramide. Glucosylceramide + H2O <=> D-Glucose + N-Acylsphingosine (R01498, EC 3.2.1.45). Catalysed by non-lysosomal glucosylceramidase: 108195213, 108199957, 108202659, 108202707, 108206679.
* S-(Hydroxymethyl)glutathione <=> S-Formylglutathione. S-(Hydroxymethyl)glutathione + NAD+ <=> S-Formylglutathione + NADH + H+ (R06983, EC 1.1.1.284). Catalysed by S-(hydroxymethyl)glutathione dehydrogenase / alcohol dehydrogenase: 108205051, 108212174, 108214322, 108214323, 108214324, 108214325, 108225144.
* S-Formylglutathione <=> Formate. S-Formylglutathione + H2O <=> Formate + Glutathione (R00527, EC 3.1.2.12). Catalysed by S-formylglutathione hydrolase: 108215707.
* (GlcNAc)2 (Man)5 (Asn)1 <=> (GlcNAc)3 (Man)5 (Asn)1. UDP-N-acetyl-D-glucosamine + G00012 <=> UDP + G00013 (R05983, EC 2.4.1.101). Catalysed by alpha-1,3-mannosyl-glycoprotein beta-1,2-N-acetylglucosaminyltransferase: 108196690.
* D-Galacturonate <=> 1-Phospho-alpha-D-galacturonate. ATP + D-Galacturonate <=> ADP + 1-Phospho-alpha-D-galacturonate (R01980, EC 2.7.1.44). Catalysed by galacturonokinase: 108223695.
* Molybdoenzyme molybdenum cofactor <=> Thio-molybdenum cofactor. Molybdoenzyme molybdenum cofactor + L-Cysteine + Reduced acceptor + H+ <=> Thio-molybdenum cofactor + L-Alanine + H2O + Acceptor (R11583, EC 2.8.1.9). Catalysed by molybdenum cofactor sulfurtransferase: 108214967.
* Dopamine <=> 3,4-Dihydroxyphenylacetaldehyde. Dopamine + H2O + Oxygen <=> 3,4-Dihydroxyphenylacetaldehyde + Ammonia + Hydrogen peroxide (R04300, EC 1.4.3.21). Catalysed by primary-amine oxidase: 108196758, 108197671, 108199578, 108209440, 108223494, 108227711.
* gamma-L-Glutamyl-L-cysteine <=> 5-Oxoproline + L-Cysteine (R02743, EC 4.3.2.9). Catalysed by gamma-glutamylcyclotransferase, plant: 108205073, 108206540, 108221913.
* 5-Oxoproline <=> L-Glutamate. ATP + 5-Oxoproline + 2 H2O <=> ADP + Orthophosphate + L-Glutamate (R00251, EC 3.5.2.9). Catalysed by 5-oxoprolinase (ATP-hydrolysing): 108204478.
* Propanoate <=> Propanoyl-CoA. ATP + Propanoate + CoA <=> AMP + Diphosphate + Propanoyl-CoA (R00925, EC 6.2.1.1). Catalysed by acetyl-CoA synthetase: 108204871, 108219283.
* D-Tagatose 6-phosphate <=> D-Tagatose 1,6-bisphosphate. D-Tagatose 6-phosphate + ATP <=> D-Tagatose 1,6-bisphosphate + ADP (R03236, EC 2.7.1.11). Catalysed by 6-phosphofructokinase 1: 108197963, 108200576, 108203397, 108204322, 108204477, 108213009, 108223088, 108223678.
* D-Tagatose 6-phosphate <=> D-Tagatose 1,6-bisphosphate. CTP + D-Tagatose 6-phosphate <=> CDP + D-Tagatose 1,6-bisphosphate (R03237, EC 2.7.1.11). Catalysed by 6-phosphofructokinase 1: 108197963, 108200576, 108203397, 108204322, 108204477, 108213009, 108223088, 108223678.
* D-Tagatose 6-phosphate <=> D-Tagatose 1,6-bisphosphate. UTP + D-Tagatose 6-phosphate <=> UDP + D-Tagatose 1,6-bisphosphate (R03238, EC 2.7.1.11). Catalysed by 6-phosphofructokinase 1: 108197963, 108200576, 108203397, 108204322, 108204477, 108213009, 108223088, 108223678.
* D-Tagatose 6-phosphate <=> D-Tagatose 1,6-bisphosphate. ITP + D-Tagatose 6-phosphate <=> IDP + D-Tagatose 1,6-bisphosphate (R03239, EC 2.7.1.11). Catalysed by 6-phosphofructokinase 1: 108197963, 108200576, 108203397, 108204322, 108204477, 108213009, 108223088, 108223678.
* D-myo-Inositol 1,4,5-trisphosphate <=> 1D-myo-Inositol 1,4-bisphosphate. D-myo-Inositol 1,4,5-trisphosphate + H2O <=> 1D-myo-Inositol 1,4-bisphosphate + Orthophosphate (R03394, EC 3.1.3.56). Catalysed by type I inositol polyphosphate 5-phosphatase IP5P1/2: 108205999.
* 1D-myo-Inositol 1,4-bisphosphate <=> myo-Inositol 4-phosphate. 1D-myo-Inositol 1,4-bisphosphate + H2O <=> myo-Inositol 4-phosphate + Orthophosphate (R03393, EC 3.1.3.57). Catalysed by 3'(2'), 5'-bisphosphate nucleotidase / inositol polyphosphate 1-phosphatase: 108204352.
* myo-Inositol 4-phosphate <=> myo-Inositol. myo-Inositol 4-phosphate + H2O <=> myo-Inositol + Orthophosphate (R01186, EC 3.1.3.25). Catalysed by myo-inositol-1(or 4)-monophosphatase: 108205149; inositol-phosphate phosphatase / L-galactose 1-phosphate phosphatase: 108210045; inositol-phosphate phosphatase / L-galactose 1-phosphate phosphatase / histidinol-phosphatase: 108200932, 108227607.
* D-myo-Inositol 1,4,5-trisphosphate <=> 1D-myo-Inositol 1,3,4,5-tetrakisphosphate. 1D-myo-Inositol 1,3,4,5-tetrakisphosphate + H2O <=> D-myo-Inositol 1,4,5-trisphosphate + Orthophosphate (R03434, EC 3.1.3.62). Catalysed by multiple inositol-polyphosphate phosphatase / 2,3-bisphosphoglycerate 3-phosphatase: 108210743.
* 1D-myo-Inositol 1,3,4,5-tetrakisphosphate <=> 1D-myo-Inositol 1,3,4-trisphosphate. ATP + 1D-myo-Inositol 1,3,4-trisphosphate <=> ADP + 1D-myo-Inositol 1,3,4,5-tetrakisphosphate (R03428, EC 2.7.1.159). Catalysed by inositol-1,3,4-trisphosphate 5/6-kinase / inositol-tetrakisphosphate 1-kinase: 108205361, 108209750, 108211360, 108213312, 108215400, 108215892; inositol-1,3,4-trisphosphate 5/6-kinase: 108196860.
* D-myo-Inositol 1,4,5-trisphosphate <=> 1D-myo-Inositol 1,4,5,6-tetrakisphosphate. ATP + D-myo-Inositol 1,4,5-trisphosphate <=> ADP + 1D-myo-Inositol 1,4,5,6-tetrakisphosphate (R05800, EC 2.7.1.151). Catalysed by inositol-polyphosphate multikinase: 108220854, 108227987.
* 1D-myo-Inositol 1,4,5,6-tetrakisphosphate <=> 1D-myo-Inositol 1,3,4,5,6-pentakisphosphate. ATP + 1D-myo-Inositol 1,4,5,6-tetrakisphosphate <=> ADP + 1D-myo-Inositol 1,3,4,5,6-pentakisphosphate (R05801, EC 2.7.1.151). Catalysed by inositol-polyphosphate multikinase: 108220854, 108227987.
* 1D-myo-Inositol 3-phosphate <=> myo-Inositol. ATP + myo-Inositol <=> ADP + 1D-myo-Inositol 3-phosphate (R07279, EC 2.7.1.64). Catalysed by 1D-myo-inositol 3-kinase: 108207938.
* Agmatine <=> N-Carbamoylputrescine. Agmatine + H2O <=> N-Carbamoylputrescine + Ammonia (R01416, EC 3.5.3.12). Catalysed by agmatine deiminase: 108217568, 108217570.
* N-Carbamoylputrescine <=> Putrescine. N-Carbamoylputrescine + H2O <=> Putrescine + CO2 + Ammonia (R01152, EC 3.5.1.53). Catalysed by N-carbamoylputrescine amidase: 108215307.
* 4-Aminobutyraldehyde <=> 4-Aminobutanoate. 4-Aminobutyraldehyde + NADP+ + H2O <=> 4-Aminobutanoate + NADPH + H+ (R01986, EC 1.2.1.3). Catalysed by aldehyde dehydrogenase (NAD+): 108192274, 108192311, 108196935, 108197406, 108199229, 108203450, 108208439, 108210570, 108214111, 108223742; aldehyde dehydrogenase family 7 member A1: 108228021.
* 4-Aminobutyraldehyde <=> 4-Aminobutanoate. 4-Aminobutyraldehyde + NAD+ + H2O <=> 4-Aminobutanoate + NADH + H+ (R02549, EC 1.2.1.3). Catalysed by aldehyde dehydrogenase (NAD+): 108192274, 108192311, 108196935, 108197406, 108199229, 108203450, 108208439, 108210570, 108214111, 108223742; aldehyde dehydrogenase family 7 member A1: 108228021.
* N-Methylputrescine <=> 1-Methylpyrrolinium. N-Methylputrescine + Oxygen + H+ <=> 1-Methylpyrrolinium + Hydrogen peroxide + Ammonia (R04027, EC 1.4.3.21). Catalysed by primary-amine oxidase: 108196758, 108197671, 108199578, 108209440, 108223494, 108227711.
* Spermidine <=> 1,3-Diaminopropane + 4-Aminobutyraldehyde. Spermidine + Oxygen + H2O <=> 1,3-Diaminopropane + 4-Aminobutyraldehyde + Hydrogen peroxide (R01914, EC 1.5.3.14). Catalysed by polyamine oxidase: 108200790.
* Spermidine <=> Putrescine. Spermidine + Oxygen + H2O <=> Putrescine + 3-Aminopropanal + Hydrogen peroxide (R09077, EC 1.5.3.17). Catalysed by polyamine oxidase: 108192953, 108204744, 108210485.
* 3,4-Dihydroxymandelaldehyde <=> 3,4-Dihydroxyphenylethyleneglycol. 3,4-Dihydroxyphenylethyleneglycol + NAD+ <=> 3,4-Dihydroxymandelaldehyde + NADH + H+ (R04880, EC 1.1.1.1). Catalysed by S-(hydroxymethyl)glutathione dehydrogenase / alcohol dehydrogenase: 108205051, 108212174, 108214322, 108214323, 108214324, 108214325, 108225144; alcohol dehydrogenase class-P: 108199816, 108199900, 108214136, 108217675, 108217676.
* L-Glutamate 5-semialdehyde <=> L-Glutamate. L-Glutamate 5-semialdehyde + NAD+ + H2O <=> L-Glutamate + NADH + H+ (R00245, EC 1.2.1.88). Catalysed by 1-pyrroline-5-carboxylate dehydrogenase: 108204823.
* 3'-Phosphoadenylyl sulfate <=> Adenylyl sulfate. 3'-Phosphoadenylyl sulfate + H2O <=> Adenylyl sulfate + Orthophosphate (R00508, EC 3.1.3.7). Catalysed by 3'(2'), 5'-bisphosphate nucleotidase: 108199986, 108205877, 108220505; 3'(2'), 5'-bisphosphate nucleotidase / inositol polyphosphate 1-phosphatase: 108204352.
* alpha-D-Galactose 1-phosphate <=> UDP-alpha-D-galactose. UTP + alpha-D-Galactose 1-phosphate <=> Diphosphate + UDP-alpha-D-galactose (R00502, EC 2.7.7.64). Catalysed by UDP-sugar pyrophosphorylase: 108204601.
* UDP-L-arabinose <=> UDP-L-arabinofuranose (R09009, EC 5.4.99.30). Catalysed by reversibly glycosylated polypeptide / UDP-arabinopyranose mutase: 108198060, 108202660, 108213231, 108214376, 108214973, 108219501, 108226786.
* Arabinan <=> L-Arabinose. Arabinan + H2O <=> Arabinan + L-Arabinose (R01762, EC 3.2.1.55). Catalysed by alpha-L-arabinofuranosidase: 108192823, 108218641.
* UDP-D-galacturonate <=> Pectin. n UDP-D-galacturonate <=> n UDP + Pectin (R05191, EC 2.4.1.43). Catalysed by alpha-1,4-galacturonosyltransferase: 108196519, 108196746, 108201691, 108202663, 108205018, 108209359, 108209812, 108209896, 108210782, 108218976, 108219107, 108224005.
* Lactose <=> alpha-D-Glucose + D-Galactose. Lactose + H2O <=> alpha-D-Glucose + D-Galactose (R01678, EC 3.2.1.23). Catalysed by beta-galactosidase: 108209172; beta-galactosidase: 108223418.
* UDP-alpha-D-galactose <=> alpha-D-Galactosyl-(1->3)-1D-myo-inositol. UDP-alpha-D-galactose + myo-Inositol <=> UDP + alpha-D-Galactosyl-(1->3)-1D-myo-inositol (R01192, EC 2.4.1.123). Catalysed by inositol 3-alpha-galactosyltransferase: 108200895, 108201772, 108208970, 108210651, 108212161, 108212852, 108214793, 108215254.
* alpha-D-Galactosyl-(1->3)-1D-myo-inositol <=> Raffinose. alpha-D-Galactosyl-(1->3)-1D-myo-inositol + Sucrose <=> myo-Inositol + Raffinose (R02411, EC 2.4.1.82). Catalysed by raffinose synthase: 108211357, 108215744, 108218427, 108227400, 108227787.
* Raffinose <=> Sucrose. Raffinose + H2O <=> D-Galactose + Sucrose (R01103, EC 3.2.1.22). Catalysed by alpha-galactosidase: 108200220, 108211888, 108215094, 108224678.
* Raffinose <=> Melibiose. Raffinose + H2O <=> Melibiose + D-Fructose (R02410, EC 3.2.1.26). Catalysed by beta-fructofuranosidase: 108195234, 108204362, 108206477, 108207077, 108207625, 108209529, 108215200, 108216856, 108218454, 108218455, 108222817, 108222818, 108226467.
* Melibiose <=> D-Glucose. Melibiose + H2O <=> D-Galactose + D-Glucose (R01101, EC 3.2.1.22). Catalysed by alpha-galactosidase: 108200220, 108211888, 108215094, 108224678.
* Stachyose <=> D-Gal alpha 1->6D-Gal alpha 1->6D-Glucose. Stachyose + H2O <=> D-Gal alpha 1->6D-Gal alpha 1->6D-Glucose + D-Fructose (R03635, EC 3.2.1.26). Catalysed by beta-fructofuranosidase: 108195234, 108204362, 108206477, 108207077, 108207625, 108209529, 108215200, 108216856, 108218454, 108218455, 108222817, 108222818, 108226467.
* D-Gal alpha 1->6D-Gal alpha 1->6D-Glucose <=> D-Galactose. D-Gal alpha 1->6D-Gal alpha 1->6D-Glucose + H2O <=> D-Galactose + Melibiose (R05549, EC 3.2.1.22). Catalysed by alpha-galactosidase: 108200220, 108211888, 108215094, 108224678.
* Raffinose <=> Stachyose. Stachyose + H2O <=> Raffinose + D-Galactose (R03634, EC 3.2.1.22). Catalysed by alpha-galactosidase: 108200220, 108211888, 108215094, 108224678.
* 1-Alkyl-2-acylglycerol <=> 1-Alkyl-2-acylglycerophosphoethanolamine. CDP-ethanolamine + 1-Alkyl-2-acylglycerol <=> CMP + 1-Alkyl-2-acylglycerophosphoethanolamine (R06364, EC 2.7.8.1). Catalysed by ethanolaminephosphotransferase: 108193658, 108199873.
* sn-Glycerol 3-phosphate <=> Glycerol. sn-Glycerol 3-phosphate + H2O <=> Glycerol + Orthophosphate (R00841, EC 3.1.3.21). Catalysed by (DL)-glycerol-3-phosphatase: 108219411, 108223312.
* sn-Glycerol 3-phosphate <=> Glycerone phosphate. sn-Glycerol 3-phosphate + NAD+ <=> Glycerone phosphate + NADH + H+ (R00842, EC 1.1.1.8). Catalysed by glycerol-3-phosphate dehydrogenase (NAD+): 108214153, 108214352, 108220250, 108224855, 108226875, 135147369.
* sn-Glycerol 3-phosphate <=> Glycerol. ATP + Glycerol <=> ADP + sn-Glycerol 3-phosphate (R00847, EC 2.7.1.30). Catalysed by glycerol kinase: 108193147, 108222510.
* sn-Glycerol 3-phosphate <=> Glycerone phosphate. sn-Glycerol 3-phosphate + FAD <=> Glycerone phosphate + FADH2 (R00848, EC 1.1.5.3). Catalysed by glycerol-3-phosphate dehydrogenase: 108224093.
* 2-Acetyl-1-alkyl-sn-glycero-3-phosphocholine <=> 1-Organyl-2-lyso-sn-glycero-3-phosphocholine. Acetyl-CoA + 1-Organyl-2-lyso-sn-glycero-3-phosphocholine <=> CoA + 2-Acetyl-1-alkyl-sn-glycero-3-phosphocholine (R03437, EC 2.3.1.67). Catalysed by lysophosphatidylcholine acyltransferase / lyso-PAF acetyltransferase: 108205703, 108219191, 108222916, 108227652; lysophospholipid acyltransferase: 108196434, 108204519, 108208733, 108209411.
* 1-Organyl-2-lyso-sn-glycero-3-phosphocholine <=> 1-Radyl-2-acyl-sn-glycero-3-phosphocholine. Acyl-CoA + 1-Organyl-2-lyso-sn-glycero-3-phosphocholine <=> CoA + 1-Radyl-2-acyl-sn-glycero-3-phosphocholine (R03438, EC 2.3.1.23). Catalysed by lysophosphatidylcholine acyltransferase / lyso-PAF acetyltransferase: 108205703, 108219191, 108222916, 108227652.
* 1-Organyl-2-lyso-sn-glycero-3-phosphocholine <=> 1-Radyl-2-acyl-sn-glycero-3-phosphocholine. 1-Radyl-2-acyl-sn-glycero-3-phosphocholine + H2O <=> 1-Organyl-2-lyso-sn-glycero-3-phosphocholine + Carboxylate (R07387, EC 3.1.1.4). Catalysed by secretory phospholipase A2: 108192977, 108219696; TAG lipase / steryl ester hydrolase / phospholipase A2 / LPA acyltransferase: 108218692, 108225086.
* 1,2-Diacyl-sn-glycerol <=> Phosphatidate. ATP + 1,2-Diacyl-sn-glycerol <=> ADP + Phosphatidate (R02240, EC 2.7.1.107). Catalysed by diacylglycerol kinase (ATP): 108196263, 108214189, 108214327, 108215367, 108216381, 108218574, 108219582, 108227891.
* 1,2-Diacyl-3-beta-D-galactosyl-sn-glycerol <=> 1,2-Diacyl-sn-glycerol. UDP-alpha-D-galactose + 1,2-Diacyl-sn-glycerol <=> UDP + 1,2-Diacyl-3-beta-D-galactosyl-sn-glycerol (R02691, EC 2.4.1.46). Catalysed by 1,2-diacylglycerol 3-beta-galactosyltransferase: 108201943, 108206444, 108211851, 108215641.
* 1,2-Diacyl-sn-glycerol <=> Triacylglycerol. Phospholipid + 1,2-Diacyl-sn-glycerol <=> Lysophospholipid + Triacylglycerol (R05333, EC 2.3.1.158). Catalysed by phospholipid:diacylglycerol acyltransferase: 108192584, 108206149, 108213502, 108223304, 108227780.
* 1,2-Diacyl-3-beta-D-galactosyl-sn-glycerol <=> Digalactosyl-diacylglycerol. 1,2-Diacyl-3-beta-D-galactosyl-sn-glycerol + UDP-alpha-D-galactose <=> Digalactosyl-diacylglycerol + UDP (R04469, EC 2.4.1.241). Catalysed by digalactosyldiacylglycerol synthase: 108209486, 108210098, 108227560.
* 1,2-Diacyl-3-beta-D-galactosyl-sn-glycerol <=> 1,2-Diacyl-3-O-[beta-D-galactosyl-(1->6)-beta-D-galactosyl]-sn-glycerol. 2 1,2-Diacyl-3-beta-D-galactosyl-sn-glycerol <=> 1,2-Diacyl-3-O-[beta-D-galactosyl-(1->6)-beta-D-galactosyl]-sn-glycerol + 1,2-Diacyl-sn-glycerol (R04472, EC 2.4.1.184). Catalysed by galactolipid galactosyltransferase: 108193729, 108199675.
* (6E)-8-Hydroxygeraniol <=> (6E)-8-Oxogeranial. (6E)-8-Hydroxygeraniol + 2 NADP+ <=> (6E)-8-Oxogeranial + 2 NADPH + 2 H+ (R08499, EC 1.1.1.324). Catalysed by 8-hydroxygeraniol dehydrogenase: 108194533, 108198616, 108202765, 108211204.
* delta-Carotene <=> epsilon-Carotene (R07840, EC 5.5.1.18). Catalysed by lycopene epsilon-cyclase: 108197060.
* 3-(Methylthio)propanoate <=> 1,2-Dihydroxy-5-(methylthio)pent-1-en-3-one. 1,2-Dihydroxy-5-(methylthio)pent-1-en-3-one + Oxygen <=> 3-(Methylthio)propanoate + Formate + CO (R07363, EC 1.13.11.53). Catalysed by 1,2-dihydroxy-3-keto-5-methylthiopentene dioxygenase: 108200708, 108202999, 108226372, 108226420.
* Phytic acid <=> 1-Diphosinositol pentakisphosphate. ATP + Phytic acid <=> ADP + 1-Diphosinositol pentakisphosphate (R05799, EC 2.7.4.24). Catalysed by inositol-hexakisphosphate/diphosphoinositol-pentakisphosphate 1-kinase: 108213130.
* 5-PP-InsP5 <=> 1D-myo-Inositol 1,5-bis(diphosphate) 2,3,4,6-tetrakisphosphate. ATP + 5-PP-InsP5 <=> ADP + 1D-myo-Inositol 1,5-bis(diphosphate) 2,3,4,6-tetrakisphosphate (R08964, EC 2.7.4.24). Catalysed by inositol-hexakisphosphate/diphosphoinositol-pentakisphosphate 1-kinase: 108213130.
* Pelargonidin <=> Pelargonidin 3-O-glucoside + UDP. Pelargonidin + UDP-glucose <=> Pelargonidin 3-O-glucoside + UDP (R06534, EC 2.4.1.115). Catalysed by anthocyanidin 3-O-glucosyltransferase: 108213096, 108221067, 108225279.
* Lactosylceramide <=> Globotriaosylceramide. H2O + Globotriaosylceramide <=> D-Galactose + Lactosylceramide (R05961, EC 3.2.1.22). Catalysed by alpha-galactosidase: 108200220, 108211888, 108215094, 108224678.
* Globotriaosylceramide <=> Globoside. H2O + Globoside <=> N-Acetyl-D-galactosamine + Globotriaosylceramide (R05963, EC 3.2.1.52). Catalysed by hexosaminidase: 108194480, 108200616, 108217068, 108218918.
* Globoside <=> IV4-alpha-Gal-Gb4Cer. UDP-D-galactose + Globoside <=> UDP + IV4-alpha-Gal-Gb4Cer (R11376, EC 2.4.1.228). Catalysed by lactosylceramide 4-alpha-galactosyltransferase: 108197433, 108206582, 108217871, 108222688.
* NORint <=> NOR2 antigen. UDP-D-galactose + NORint <=> UDP + NOR2 antigen (R11377, EC 2.4.1.228). Catalysed by lactosylceramide 4-alpha-galactosyltransferase: 108197433, 108206582, 108217871, 108222688.
* GM2 <=> GM1. GM1 + H2O <=> GM2 + D-Galactose (R06010, EC 3.2.1.23). Catalysed by beta-galactosidase: 108223418.
* GM3 <=> GM2. GM2 + H2O <=> GM3 + N-Acetyl-D-galactosamine (R06004, EC 3.2.1.52). Catalysed by hexosaminidase: 108194480, 108200616, 108217068, 108218918.
* Pectate <=> D-Galacturonate. Pectate + H2O <=> D-Galacturonate + Pectate (R01982, EC 3.2.1.15, 3.2.1.67). Catalysed by polygalacturonase: 108193183, 108194526, 108194527, 108194528, 108195019, 108195546, 108195614, 108198398, 108198877, 108198948, 108199130, 108200394, 108201716, 108201717, 108201719, 108202010, 108208322, 108213411, 108218429, 108218514, 108222189, 108226234; galacturan 1,4-alpha-galacturonidase: 108194356, 108194384, 108195448, 108196208, 108199081, 108201203, 108207604, 108207605, 108207833, 108208538, 108212197, 108212198, 108221160, 108221286, 108222542, 108224493, 108226356, 108226374, 108227679.
* Pectate <=> 4-(4-Deoxy-alpha-D-gluc-4-enuronosyl)-D-galacturonate. Pectate <=> 4-(4-Deoxy-alpha-D-gluc-4-enuronosyl)-D-galacturonate + Pectate (R02361, EC 4.2.2.2). Catalysed by pectate lyase: 108192276, 108193434, 108193797, 108193946, 108195275, 108195342, 108198420, 108199393, 108199856, 108202189, 108202648, 108203122, 108204310, 108205806, 108206504, 108207823, 108208160, 108210149, 108210949, 108213710, 108215561, 108217183, 108219444, 108219740, 108221353, 108222514, 108223274, 108223466, 108223751, 108224278, 108224700, 108227202, 135147374.
* Phosphatidylethanolamine <=> Phosphatidylserine. Phosphatidylethanolamine + L-Serine <=> Phosphatidylserine + Ethanolamine (R07376, EC 2.7.8.29). Catalysed by phosphatidylserine synthase 2: 108200328.
* CDP-diacylglycerol <=> Phosphatidylglycerophosphate. CDP-diacylglycerol + sn-Glycerol 3-phosphate <=> CMP + Phosphatidylglycerophosphate (R01801, EC 2.7.8.5). Catalysed by CDP-diacylglycerol---glycerol-3-phosphate 3-phosphatidyltransferase: 108197437, 108216009.
* Phosphatidylglycerophosphate <=> Phosphatidylglycerol. Phosphatidylglycerophosphate + H2O <=> Phosphatidylglycerol + Orthophosphate (R02029, EC 3.1.3.27). Catalysed by phosphatidylglycerophosphatase: 108211355, 108217604.
* CDP-diacylglycerol + Phosphatidylglycerol <=> Cardiolipin. Phosphatidylglycerol + CDP-diacylglycerol <=> Cardiolipin + CMP (R02030, EC 2.7.8.41). Catalysed by cardiolipin synthase (CMP-forming): 108197723.
* D-Glucose 6-phosphate <=> D-Glucose. ATP + D-Glucose <=> ADP + D-Glucose 6-phosphate (R00299, EC 2.7.1.1). Catalysed by hexokinase: 108195986, 108199548, 108203143, 108209997, 108225510.
* D-Glucose 6-phosphate <=> D-Fructose 6-phosphate (R00771, EC 5.3.1.9). Catalysed by glucose-6-phosphate isomerase: 108214821, 108227561.
* D-Glucose 6-phosphate <=> 1D-myo-Inositol 3-phosphate (R07324, EC 5.5.1.4). Catalysed by myo-inositol-1-phosphate synthase: 108217744, 108219019.
* Lactosylceramide <=> Glucosylceramide. Lactosylceramide + H2O <=> Glucosylceramide + D-Galactose (R03355, EC 3.2.1.23). Catalysed by beta-galactosidase: 108209172; beta-galactosidase: 108223418.
* Lactosylceramide sulfate <=> Gangliotriaosylceramide-II3 sulfate. Gangliotriaosylceramide-II3 sulfate + H2O <=> Lactosylceramide sulfate + N-Acetyl-D-galactosamine (R12963, EC 3.2.1.52). Catalysed by hexosaminidase: 108194480, 108200616, 108217068, 108218918.
* Glutathione <=> Cys-Gly. Glutathione + H2O <=> Cys-Gly + L-Glutamate (R00494, EC 3.4.19.13). Catalysed by gamma-glutamyltranspeptidase / glutathione hydrolase / leukotriene-C4 hydrolase: 108200013, 108204441, 108213007.
* Cys-Gly <=> Glycine + L-Cysteine. Cys-Gly + H2O <=> L-Cysteine + Glycine (R00899, EC 3.4.11.1, 3.4.11.2). Catalysed by leucyl aminopeptidase: 108223381; aminopeptidase N: 108208852.
* Glutathione <=> (5-L-Glutamyl)-L-amino acid. Glutathione + L-Amino acid <=> Cys-Gly + (5-L-Glutamyl)-L-amino acid (R01262, EC 2.3.2.2). Catalysed by gamma-glutamyltranspeptidase / glutathione hydrolase / leukotriene-C4 hydrolase: 108200013, 108204441, 108213007.
* (5-L-Glutamyl)-L-amino acid <=> 5-Oxoproline. (5-L-Glutamyl)-L-amino acid <=> 5-Oxoproline + L-Amino acid (R03749, EC 4.3.2.9). Catalysed by gamma-glutamylcyclotransferase, plant: 108205073, 108206540, 108221913.
* Glutathione <=> R-S-Glutathione. RX + Glutathione <=> Halide + R-S-Glutathione (R03522, EC 2.5.1.18). Catalysed by glutathione S-transferase: 108194096, 108195219, 108195220, 108195221, 108195288, 108195330, 108195352, 108195464, 108195687, 108196400, 108198582, 108198771, 108198924, 108199307, 108199308, 108199310, 108199312, 108199313, 108199314, 108199359, 108199360, 108199361, 108199362, 108199363, 108202041, 108204777, 108204778, 108204909, 108205254, 108206906, 108207913, 108207984, 108208904, 108210412, 108210968, 108210969, 108211220, 108211221, 108211468, 108213210, 108213374, 108213375, 108216184, 108217062, 108217375, 108218832, 108221985, 108222460, 108222973, 108223533, 108227509, 108227510; glutathione dehydrogenase/transferase: 108197400, 108203465.
* R-S-Glutathione <=> R-S-Cysteinylglycine. R-S-Glutathione + H2O <=> R-S-Cysteinylglycine + L-Glutamate (R03916, EC 2.3.2.2). Catalysed by gamma-glutamyltranspeptidase / glutathione hydrolase / leukotriene-C4 hydrolase: 108200013, 108204441, 108213007.
* R-S-Cysteinylglycine <=> S-Substituted L-cysteine. R-S-Cysteinylglycine + H2O <=> S-Substituted L-cysteine + Glycine (R04951, EC 3.4.11.1, 3.4.11.2). Catalysed by leucyl aminopeptidase: 108223381; aminopeptidase N: 108208852.
* Glutathione disulfide <=> Glutathione. 2 Glutathione + NADP+ <=> Glutathione disulfide + NADPH + H+ (R00115, EC 1.8.1.7). Catalysed by glutathione reductase (NADPH): 108204707, 108209658.
* Glutathione disulfide <=> Glutathione. Hydrogen peroxide + 2 Glutathione <=> Glutathione disulfide + 2 H2O (R00274, EC 1.11.1.9). Catalysed by glutathione peroxidase: 108193598, 108196088, 108197915, 108205025, 108209749, 108210007, 108210181, 108225074.
* Glutathione disulfide <=> Glutathione. 2 Glutathione + ROOH <=> Glutathione disulfide + H2O + ROH (R12578, EC 1.11.1.27). Catalysed by peroxiredoxin 6: 108195583.
* Paragloboside <=> IV4Gala-nLc4-Cer. UDP-D-galactose + Paragloboside <=> UDP + IV4Gala-nLc4-Cer (R11375, EC 2.4.1.228). Catalysed by lactosylceramide 4-alpha-galactosyltransferase: 108197433, 108206582, 108217871, 108222688.
* Dolichyl diphosphate <=> Dolichyl phosphate. Dolichyl diphosphate + H2O <=> Dolichyl phosphate + Orthophosphate (R01004, EC 3.6.1.43). Catalysed by dolichyldiphosphatase: 108210788.
* Peptide <=> L-Proline. Peptide + H2O <=> L-Proline + Peptide (R00135, EC 3.4.11.5). Catalysed by proline iminopeptidase: 108200243, 108200840.
* Pyridoxal <=> Pyridoxal phosphate. Pyridoxal phosphate + H2O <=> Pyridoxal + Orthophosphate (R00173, EC 3.1.3.74). Catalysed by pyridoxal phosphate phosphatase PHOSPHO2: 108194215, 108221906.
* P1,P3-Bis(5'-adenosyl) triphosphate <=> ADP. P1,P3-Bis(5'-adenosyl) triphosphate + H2O <=> ADP + AMP (R00187, EC 3.6.1.29). Catalysed by bis(5'-adenosyl)-triphosphatase: 108192783.
* L-Asparagine <=> L-Aspartate. L-Asparagine + H2O <=> L-Aspartate + Ammonia (R00485, EC 3.5.1.1). Catalysed by L-asparaginase / beta-aspartyl-peptidase: 108210615, 108211074.
* Formamide <=> Ammonia. Formamide + H2O <=> Formate + Ammonia (R00524, EC 3.5.1.49). Catalysed by formamidase: 108194214, 108196116.
* L-Asparagine <=> L-Aspartate. ATP + L-Aspartate + L-Glutamine + H2O <=> AMP + Diphosphate + L-Asparagine + L-Glutamate (R00578, EC 6.3.5.4). Catalysed by asparagine synthase (glutamine-hydrolysing): 108209834, 108209914, 108219172.
* ITP <=> IDP. ITP + H2O <=> IDP + Orthophosphate (R00719, EC 3.6.1.5). Catalysed by apyrase: 108209727; apyrase: 108193037, 108219335.
* IDP <=> IMP. IDP + H2O <=> IMP + Orthophosphate (R00961, EC 3.6.1.5). Catalysed by apyrase: 108209727; apyrase: 108193037, 108219335.
* ITP <=> IMP. ITP + H2O <=> IMP + Diphosphate (R00720, EC 3.6.1.66). Catalysed by XTP/dITP diphosphohydrolase: 108211609.
* ITP <=> IDP. ATP + IDP <=> ADP + ITP (R00722, EC 2.7.4.6). Catalysed by nucleoside-diphosphate kinase: 108194334, 108202474, 108202592, 108225192.
